# Biosynthesis of secondary metabolites - Pantoea vagans FDAARGOS_160 (part 2 of 3)
KEGG pathway pagg01110
Organism: Pantoea vagans FDAARGOS_160 (Prokaryotes > Bacteria > Enterobacteria > Pantoea)
Derived from the reference map by orthology, which does not show that the pathway is active here.

[Leucine biosynthesis, 2-oxoisovalerate => 2-oxoisocaproate (module M00432, complete in this genome)]
1. 3-Methyl-2-oxobutanoic acid + Acetyl-CoA <=> alpha-Isopropylmalate. alpha-Isopropylmalate + CoA <=> Acetyl-CoA + 3-Methyl-2-oxobutanoic acid + H2O (R01213, EC 2.3.3.13). Catalysed by 2-isopropylmalate synthase: AL522_07510, leuA (AL522_13670).
2. alpha-Isopropylmalate <=> (2R,3S)-3-Isopropylmalate. alpha-Isopropylmalate <=> 2-Isopropylmaleate + H2O (R03968, EC 4.2.1.33). Catalysed by 3-isopropylmalate/(R)-2-methylmalate dehydratase large subunit: leuC (AL522_07500); 3-isopropylmalate/(R)-2-methylmalate dehydratase small subunit: leuD (AL522_07495). Then: (2R,3S)-3-Isopropylmalate <=> 2-Isopropylmaleate + H2O (R04001, EC 4.2.1.33). Catalysed by 3-isopropylmalate/(R)-2-methylmalate dehydratase large subunit: leuC; 3-isopropylmalate/(R)-2-methylmalate dehydratase small subunit: leuD.
3. (2R,3S)-3-Isopropylmalate => 4-Methyl-2-oxopentanoate. (2R,3S)-3-Isopropylmalate + NAD+ <=> (2S)-2-Isopropyl-3-oxosuccinate + NADH + H+ (R04426, EC 1.1.1.85). Catalysed by 3-isopropylmalate dehydrogenase: leuB (AL522_07505). Then: 4-Methyl-2-oxopentanoate + CO2 <=> (2S)-2-Isopropyl-3-oxosuccinate (R01652). Non-enzymatic.

[Zeaxanthin biosynthesis, lycopene => beta-carotene => zeaxanthin (module M01045, complete in this genome)]
1. Lycopene <=> gamma-Carotene (R05341, EC 5.5.1.19). Catalysed by lycopene beta-cyclase: crtY (AL522_02520).
2. gamma-Carotene <=> beta-Carotene (R03824, EC 5.5.1.19). Catalysed by lycopene beta-cyclase: crtY.
3. beta-Carotene <=> beta-Cryptoxanthin. beta-Carotene + 2 Reduced ferredoxin + H+ + Oxygen <=> beta-Cryptoxanthin + 2 Oxidized ferredoxin + H2O (R07558, EC 1.14.15.24). Catalysed by beta-carotene 3-hydroxylase: AL522_02535.
4. beta-Cryptoxanthin <=> Zeaxanthin. beta-Cryptoxanthin + 2 Reduced ferredoxin + H+ + Oxygen <=> Zeaxanthin + 2 Oxidized ferredoxin + H2O (R07559, EC 1.14.15.24). Catalysed by beta-carotene 3-hydroxylase: AL522_02535.

[Phenylalanine biosynthesis, chorismate => phenylpyruvate => phenylalanine (module M00024, complete in this genome)]
1. Chorismate <=> Prephenate (R01715, EC 5.4.99.5). Catalysed by chorismate mutase: AL522_03350; chorismate mutase / prephenate dehydratase: pheA (AL522_19120); chorismate mutase / prephenate dehydrogenase: tyrA (AL522_19125).
2. Prephenate <=> Phenylpyruvate. Prephenate <=> Phenylpyruvate + H2O + CO2 (R01373, EC 4.2.1.51, 4.2.1.91). Catalysed by cyclohexadienyl dehydratase: AL522_20355; chorismate mutase / prephenate dehydratase: pheA.
3. Phenylpyruvate <=> L-Phenylalanine. L-Phenylalanine + 2-Oxoglutarate <=> Phenylpyruvate + L-Glutamate (R00694, EC 2.6.1.1, 2.6.1.57, 2.6.1.9). Catalysed by aspartate aminotransferase: AL522_00705, AL522_19485; aspartate aminotransferase: AL522_11055; histidinol-phosphate aminotransferase: AL522_16655; aromatic-amino-acid transaminase: AL522_05750.

[C10-C20 isoprenoid biosynthesis, bacteria (module M00364, complete in this genome)]
1. Dimethylallyl diphosphate + Isopentenyl diphosphate <=> Geranyl diphosphate. Dimethylallyl diphosphate + Isopentenyl diphosphate <=> Diphosphate + Geranyl diphosphate (R01658, EC 2.5.1.1). Catalysed by farnesyl diphosphate synthase: AL522_09135; geranylgeranyl diphosphate synthase, type II: AL522_02510.
2. Geranyl diphosphate + Isopentenyl diphosphate <=> trans,trans-Farnesyl diphosphate. Geranyl diphosphate + Isopentenyl diphosphate <=> Diphosphate + trans,trans-Farnesyl diphosphate (R02003, EC 2.5.1.10). Catalysed by farnesyl diphosphate synthase: AL522_09135; geranylgeranyl diphosphate synthase, type II: AL522_02510.
3. trans,trans-Farnesyl diphosphate + Isopentenyl diphosphate <=> Geranylgeranyl diphosphate. trans,trans-Farnesyl diphosphate + Isopentenyl diphosphate <=> Diphosphate + Geranylgeranyl diphosphate (R02061, EC 2.5.1.29). Catalysed by geranylgeranyl diphosphate synthase, type II: AL522_02510.

[Cysteine biosynthesis, serine => cysteine (module M00021, complete in this genome)]
1. L-Serine <=> O-Acetyl-L-serine. L-Serine + Acetyl-CoA <=> O-Acetyl-L-serine + CoA (R00586, EC 2.3.1.30). Catalysed by serine O-acetyltransferase: AL522_03980.
2. O-Acetyl-L-serine + Hydrogen sulfide <=> L-Cysteine. O-Acetyl-L-serine + Hydrogen sulfide <=> L-Cysteine + Acetate (R00897, EC 2.5.1.47). Catalysed by cysteine synthase: AL522_09265, cysK (AL522_18080).

[Lysine biosynthesis, DAP aminotransferase pathway, aspartate => lysine (module M00527, partly present)]
1. L-Aspartate <=> 4-Phospho-L-aspartate. Reaction R00480 (AL522_05620, AL522_07295, metL), as in step 1 of module M00018.
2. 4-Phospho-L-aspartate <=> L-Aspartate 4-semialdehyde. Reaction R02291 (asd), as in step 2 of module M00018.
3. L-Aspartate 4-semialdehyde <=> (2S,4S)-4-Hydroxy-2,3,4,5-tetrahydrodipicolinate. L-Aspartate 4-semialdehyde + Pyruvate <=> (2S,4S)-4-Hydroxy-2,3,4,5-tetrahydrodipicolinate + H2O (R10147, EC 4.3.3.7). Catalysed by 4-hydroxy-tetrahydrodipicolinate synthase: AL522_00695, AL522_00735, AL522_18255.
4. (2S,4S)-4-Hydroxy-2,3,4,5-tetrahydrodipicolinate <=> 2,3,4,5-Tetrahydrodipicolinate. 2,3,4,5-Tetrahydrodipicolinate + NAD+ + H2O <=> (2S,4S)-4-Hydroxy-2,3,4,5-tetrahydrodipicolinate + NADH + H+ (R04198, EC 1.17.1.8). Catalysed by 4-hydroxy-tetrahydrodipicolinate reductase: AL522_07385. Alternatively: 2,3,4,5-Tetrahydrodipicolinate + NADP+ + H2O <=> (2S,4S)-4-Hydroxy-2,3,4,5-tetrahydrodipicolinate + NADPH + H+ (R04199, EC 1.17.1.8). Catalysed by 4-hydroxy-tetrahydrodipicolinate reductase: AL522_07385.
5. 2,3,4,5-Tetrahydrodipicolinate <=> LL-2,6-Diaminoheptanedioate. Reaction R07613. No gene is listed for this step.
6. LL-2,6-Diaminoheptanedioate <=> meso-2,6-Diaminoheptanedioate (R02735, EC 5.1.1.7). Catalysed by diaminopimelate epimerase: AL522_05155.
7. meso-2,6-Diaminoheptanedioate <=> L-Lysine. meso-2,6-Diaminoheptanedioate <=> L-Lysine + CO2 (R00451, EC 4.1.1.20). Catalysed by diaminopimelate decarboxylase: AL522_19705.

[Ornithine-ammonia cycle (module M00978, partly present)]
1. Ammonia <=> L-Glutamine. ATP + L-Glutamate + Ammonia <=> ADP + Orthophosphate + L-Glutamine (R00253, EC 6.3.1.2). Catalysed by glutamine synthetase: glnA (AL522_04255).
2. L-Glutamine <=> Carbamoyl phosphate. 2 ATP + L-Glutamine + HCO3- + H2O <=> 2 ADP + Orthophosphate + L-Glutamate + Carbamoyl phosphate (R00575, EC 6.3.5.5). Catalysed by carbamoyl-phosphate synthase large subunit: carB (AL522_07395); carbamoyl-phosphate synthase small subunit: AL522_07390.
3. Carbamoyl phosphate <=> L-Citrulline. Carbamoyl phosphate + L-Ornithine <=> Orthophosphate + L-Citrulline (R01398, EC 2.1.3.3). Catalysed by ornithine carbamoyltransferase: argF (AL522_06690).
4. L-Citrulline <=> N-(L-Arginino)succinate. ATP + L-Citrulline + L-Aspartate <=> AMP + Diphosphate + N-(L-Arginino)succinate (R01954, EC 6.3.4.5). Catalysed by argininosuccinate synthase: AL522_03810.
5. N-(L-Arginino)succinate <=> L-Arginine. N-(L-Arginino)succinate <=> Fumarate + L-Arginine (R01086, EC 4.3.2.1). Catalysed by argininosuccinate lyase: AL522_03805.
6. L-Arginine <=> CO2 + Ammonia. Reaction R13308. No gene is listed for this step.

[dTDP-L-Rha biosynthesis, Glc-1P => dTDP-L-Rha (module M00793, partly present)]
1. D-Glucose 1-phosphate <=> dTDP-glucose. dTTP + D-Glucose 1-phosphate <=> Diphosphate + dTDP-glucose (R02328, EC 2.7.7.24). Catalysed by glucose-1-phosphate thymidylyltransferase: rfbA (AL522_05070).
2. dTDP-glucose <=> dTDP-4-oxo-6-deoxy-D-glucose. dTDP-glucose <=> dTDP-4-oxo-6-deoxy-D-glucose + H2O (R06513, EC 4.2.1.46). Catalysed by dTDP-glucose 4,6-dehydratase: rfbB (AL522_05065).
3. dTDP-4-oxo-6-deoxy-D-glucose <=> dTDP-4-dehydro-beta-L-rhamnose. Reaction R06514. No gene is listed for this step.
4. dTDP-4-dehydro-beta-L-rhamnose <=> dTDP-L-rhamnose. Reaction R02777. No gene is listed for this step.

[Lutein biosynthesis, plants, lycopene => lutein (module M01040, partly present)]
1. Lycopene <=> delta-Carotene. Reaction R06963. No gene is listed for this step.
2. delta-Carotene <=> alpha-Carotene (R06962, EC 5.5.1.19). Catalysed by lycopene beta-cyclase: crtY.
3. alpha-Carotene <=> Zeinoxanthin. alpha-Carotene + 2 Reduced ferredoxin + H+ + Oxygen <=> Zeinoxanthin + 2 Oxidized ferredoxin + H2O (R07530, EC 1.14.15.24). Catalysed by beta-carotene 3-hydroxylase: AL522_02535.
4. Zeinoxanthin <=> Lutein. Reaction R07531. No gene is listed for this step.

[Further reactions]
* 3-Oxo-OPC8-CoA <=> OPC6-CoA. OPC6-CoA + Acetyl-CoA <=> CoA + 3-Oxo-OPC8-CoA (R07891, EC 2.3.1.16). Catalysed by acetyl-CoA acyltransferase: AL522_05335, AL522_17770.
* 3-Oxo-OPC6-CoA <=> OPC4-CoA. OPC4-CoA + Acetyl-CoA <=> CoA + 3-Oxo-OPC6-CoA (R07895, EC 2.3.1.16). Catalysed by acetyl-CoA acyltransferase: AL522_05335, AL522_17770.
* 3-Oxo-OPC4-CoA <=> (+)-7-Isojasmonic acid CoA. (+)-7-Isojasmonic acid CoA + Acetyl-CoA <=> CoA + 3-Oxo-OPC4-CoA (R07899, EC 2.3.1.16). Catalysed by acetyl-CoA acyltransferase: AL522_05335, AL522_17770.
* Acetyl-CoA <=> Acetoacetyl-CoA. 2 Acetyl-CoA <=> CoA + Acetoacetyl-CoA (R00238, EC 2.3.1.16). Catalysed by acetyl-CoA acyltransferase: AL522_05335, AL522_17770.
* trans-Anhydromevalonate 5-phosphate <=> Isopentenyl phosphate. trans-Anhydromevalonate 5-phosphate <=> Isopentenyl phosphate + CO2 (R12895, EC 4.1.1.126). Catalysed by flavin prenyltransferase: AL522_17640, AL522_22420.
* Chorismate <=> Isochorismate (R01717, EC 5.4.4.2). Catalysed by isochorismate synthase: AL522_06415.
* 1,4-Dihydroxy-2-naphthoyl-CoA <=> 1,4-Dihydroxy-2-naphthoate. 1,4-Dihydroxy-2-naphthoyl-CoA + H2O <=> 1,4-Dihydroxy-2-naphthoate + CoA (R07262, EC 3.1.2.28). Catalysed by 1,4-dihydroxy-2-naphthoyl-CoA hydrolase: AL522_06395.
* 2-Phosphoglycolate <=> Glycolate. 2-Phosphoglycolate + H2O <=> Glycolate + Orthophosphate (R01334, EC 3.1.3.18). Catalysed by phosphoglycolate phosphatase: AL522_21815.
* Hydrogen peroxide <=> Oxygen. 2 Hydrogen peroxide <=> Oxygen + 2 H2O (R00009, EC 1.11.1.6). Catalysed by catalase: AL522_13275.
* Glycine <=> L-Serine. 5,10-Methylenetetrahydrofolate + Glycine + H2O <=> Tetrahydrofolate + L-Serine (R00945, EC 2.1.2.1). Catalysed by glycine hydroxymethyltransferase: AL522_18530.
* Hydroxypyruvate <=> D-Glycerate. D-Glycerate + NAD+ <=> Hydroxypyruvate + NADH + H+ (R01388, EC 1.1.1.29, 1.1.1.81). Catalysed by glycerate dehydrogenase: AL522_02480; glyoxylate/hydroxypyruvate/2-ketogluconate reductase: AL522_04610; glyoxylate/hydroxypyruvate reductase: AL522_12285, AL522_16325.
* Hydroxypyruvate <=> D-Glycerate. D-Glycerate + NADP+ <=> Hydroxypyruvate + NADPH + H+ (R01392, EC 1.1.1.79, 1.1.1.81). Catalysed by glyoxylate/hydroxypyruvate/2-ketogluconate reductase: AL522_04610; glyoxylate/hydroxypyruvate reductase: AL522_12285, AL522_16325.
* Glycine <=> Ammonia. Glycine + Tetrahydrofolate + NAD+ <=> 5,10-Methylenetetrahydrofolate + Ammonia + CO2 + NADH + H+ (R01221, EC 1.4.1.27). Catalysed by glycine cleavage system P protein (glycine dehydrogenase): AL522_19795; dihydrolipoyl dehydrogenase: lpdA (AL522_07705); glycine cleavage system T protein (aminomethyltransferase): gcvT (AL522_19805); glycine cleavage system H protein: gcvH (AL522_19800).
* Demethylmenaquinol <=> Menaquinol. Demethylmenaquinol + S-Adenosyl-L-methionine <=> Menaquinol + S-Adenosyl-L-homocysteine (R09736, EC 2.1.1.163). Catalysed by demethylmenaquinone methyltransferase / 2-methoxy-6-polyprenyl-1,4-benzoquinol methylase: AL522_05280.
* D-Fructose 6-phosphate <=> D-Mannose 6-phosphate. D-Mannose 6-phosphate <=> D-Fructose 6-phosphate (R00772, EC 5.3.1.8). Catalysed by mannose-6-phosphate isomerase: AL522_13555.
* D-Mannose 6-phosphate <=> D-Mannose 1-phosphate (R01818, EC 5.4.2.8). Catalysed by phosphomannomutase: AL522_16745.
* D-Mannose 1-phosphate <=> GDP-mannose. GTP + D-Mannose 1-phosphate <=> Diphosphate + GDP-mannose (R00885, EC 2.7.7.13). Catalysed by mannose-1-phosphate guanylyltransferase: AL522_16750.
* Anthraniloyl-CoA <=> 2-Methylquinolin-4-ol. Anthraniloyl-CoA + 2 Malonyl-CoA <=> 2-Methylquinolin-4-ol + 3 CO2 + 3 CoA (R12049, EC 2.3.1.-). Catalysed by acyl carrier protein: AL522_11520, AL522_11525, AL522_11820.
* Indoleglycerol phosphate <=> Indole. Indoleglycerol phosphate <=> Indole + D-Glyceraldehyde 3-phosphate (R02340, EC 4.2.1.20). Catalysed by tryptophan synthase alpha chain: AL522_14770; tryptophan synthase beta chain: trpB.
* L-Methionine <=> S-Adenosyl-L-methionine. Orthophosphate + Diphosphate + S-Adenosyl-L-methionine <=> ATP + L-Methionine + H2O (R00177, EC 2.5.1.6). Catalysed by S-adenosylmethionine synthetase: metK (AL522_19920).
* Canthaxanthin <=> Phoenicoxanthin. Canthaxanthin + 2 Reduced ferredoxin + H+ + Oxygen <=> Phoenicoxanthin + 2 Oxidized ferredoxin + H2O (R07568, EC 1.14.15.24). Catalysed by beta-carotene 3-hydroxylase: AL522_02535.
* Phoenicoxanthin <=> Astaxanthin. Phoenicoxanthin + 2 Reduced ferredoxin + H+ + Oxygen <=> Astaxanthin + 2 Oxidized ferredoxin + H2O (R07572, EC 1.14.15.24). Catalysed by beta-carotene 3-hydroxylase: AL522_02535.
* Prephenate <=> L-Arogenate. Oxaloacetate + L-Arogenate <=> L-Aspartate + Prephenate (R01731, EC 2.6.1.57). Catalysed by aromatic-amino-acid transaminase: AL522_05750.
* L-Arogenate <=> L-Phenylalanine. L-Arogenate <=> L-Phenylalanine + H2O + CO2 (R00691, EC 4.2.1.51, 4.2.1.91). Catalysed by cyclohexadienyl dehydratase: AL522_20355; chorismate mutase / prephenate dehydratase: pheA.
* L-Lysine <=> Cadaverine. L-Lysine <=> Cadaverine + CO2 (R00462, EC 4.1.1.18). Catalysed by lysine decarboxylase: AL522_08045.
* Cadaverine => N-Hydroxycadaverine. Cadaverine + FADH2 + Oxygen <=> N-Hydroxycadaverine + FAD + H2O (R13598, EC 1.14.13.-). Catalysed by putrescine/cadaverine/1,3-diaminopropane N-hydroxylase: AL522_01825.
* L-Glutamate + L-Cysteine => gamma-L-Glutamyl-L-cysteine. ATP + L-Glutamate + L-Cysteine <=> ADP + Orthophosphate + gamma-L-Glutamyl-L-cysteine (R00894, EC 6.3.2.2). Catalysed by glutamate---cysteine ligase: gshA (AL522_19180).
* trans,trans-Farnesyl diphosphate <=> di-trans,poly-cis-Undecaprenyl diphosphate. trans,trans-Farnesyl diphosphate + 8 Isopentenyl diphosphate <=> di-trans,poly-cis-Undecaprenyl diphosphate + 8 Diphosphate (R06447, EC 2.5.1.31). Catalysed by undecaprenyl diphosphate synthase: AL522_07985.
* trans,trans-Farnesyl diphosphate <=> all-trans-Octaprenyl diphosphate. trans,trans-Farnesyl diphosphate + 5 Isopentenyl diphosphate <=> all-trans-Octaprenyl diphosphate + 5 Diphosphate (R09248, EC 2.5.1.90). Catalysed by octaprenyl-diphosphate synthase: AL522_06375.
* Acyl-carrier protein + Malonyl-CoA <=> Malonyl-[acyl-carrier protein]. Malonyl-CoA + Acyl-carrier protein <=> CoA + Malonyl-[acyl-carrier protein] (R01626, EC 2.3.1.39). Catalysed by [acyl-carrier-protein] S-malonyltransferase: fabD (AL522_11810).
* Acetyl-CoA <=> Malonyl-CoA. ATP + Acetyl-CoA + HCO3- <=> ADP + Orthophosphate + Malonyl-CoA (R00742, EC 6.4.1.2). Catalysed by acetyl-CoA carboxylase, biotin carboxylase subunit: AL522_04630, accC (AL522_21315); acetyl-CoA carboxylase carboxyl transferase subunit alpha: AL522_08040; acetyl-CoA carboxylase carboxyl transferase subunit beta: AL522_17665; acetyl-CoA carboxylase biotin carboxyl carrier protein: AL522_21310.
* Acetaldehyde <=> Acetate. Acetaldehyde + NAD+ + H2O <=> Acetate + NADH + H+ (R00710, EC 1.2.1.3). Catalysed by aldehyde dehydrogenase (NAD+): AL522_16370.
* Acetate <=> Acetyl-CoA. ATP + Acetate + CoA <=> AMP + Diphosphate + Acetyl-CoA (R00235, EC 6.2.1.1). Catalysed by acetyl-CoA synthetase: acs (AL522_05870).
* Propanoyl-CoA + Acetyl-CoA <=> 2-Methylacetoacetyl-CoA. Propanoyl-CoA + Acetyl-CoA <=> CoA + 2-Methylacetoacetyl-CoA (R00927, EC 2.3.1.16). Catalysed by acetyl-CoA acyltransferase: AL522_05335, AL522_17770.
* cis-beta-D-Glucosyl-2-hydroxycinnamate <=> cis-2-Hydroxycinnamate. cis-beta-D-Glucosyl-2-hydroxycinnamate + H2O <=> cis-2-Hydroxycinnamate + D-Glucose (R04998, EC 3.2.1.21). Catalysed by beta-glucosidase: AL522_10435.
* Acetaldehyde <=> Acetate. Acetaldehyde + NADP+ + H2O <=> Acetate + NADPH + H+ (R00711, EC 1.2.1.-). Catalysed by aldehyde dehydrogenase: AL522_12330.
* Malonyl-CoA <=> Dodecanoyl-[acyl-carrier protein]. Malonyl-CoA + Acetyl-CoA <=> Dodecanoyl-[acyl-carrier protein] (R11671). Catalysed by 3-oxoacyl-[acyl-carrier protein] reductase: AL522_00655, AL522_06560, AL522_11580, AL522_11815; enoyl-[acyl-carrier protein] reductase I: fabI (AL522_14580); [acyl-carrier-protein] S-malonyltransferase: fabD.
* L-Aspartate <=> Oxaloacetate. L-Aspartate + 2-Oxoglutarate <=> Oxaloacetate + L-Glutamate (R00355, EC 2.6.1.1). Catalysed by aspartate aminotransferase: AL522_00705, AL522_19485; aspartate aminotransferase: AL522_11055.
* Oxaloacetate <=> Phosphoenolpyruvate. ATP + Oxaloacetate <=> ADP + Phosphoenolpyruvate + CO2 (R00341, EC 4.1.1.49). Catalysed by phosphoenolpyruvate carboxykinase (ATP): pckA (AL522_21905).
* Pyruvate <=> Phosphoenolpyruvate. ATP + Pyruvate + H2O <=> AMP + Phosphoenolpyruvate + Orthophosphate (R00199, EC 2.7.9.2). Catalysed by pyruvate, water dikinase: AL522_13010.
* Pyruvate <=> Phosphoenolpyruvate. ATP + Pyruvate <=> ADP + Phosphoenolpyruvate (R00200, EC 2.7.1.40). Catalysed by pyruvate kinase: AL522_13075, pyk (AL522_15420).
* Pyruvate <=> Acetyl-CoA. Pyruvate + CoA + NAD+ <=> Acetyl-CoA + CO2 + NADH + H+ (R00209, EC 1.2.1.104). Catalysed by pyruvate dehydrogenase E1 component: aceE (AL522_07695); dihydrolipoyl dehydrogenase: lpdA; pyruvate dehydrogenase E2 component (dihydrolipoyllysine-residue acetyltransferase): aceF (AL522_07700).
* 4-Coumarate <=> 4-Hydroxystyrene. 4-Coumarate <=> 4-Hydroxystyrene + CO2 (R02952, EC 4.1.1.102). Catalysed by flavin prenyltransferase: AL522_17640, AL522_22420.
* Sinapyl alcohol <=> Syringyl lignin (R03919, EC 1.11.1.21). Catalysed by catalase-peroxidase: katG (AL522_16530).
* L-Tyrosine <=> 3-(4-Hydroxyphenyl)pyruvate. L-Tyrosine + 2-Oxoglutarate <=> 3-(4-Hydroxyphenyl)pyruvate + L-Glutamate (R00734, EC 2.6.1.1, 2.6.1.57, 2.6.1.9). Catalysed by aspartate aminotransferase: AL522_00705, AL522_19485; aspartate aminotransferase: AL522_11055; histidinol-phosphate aminotransferase: AL522_16655; aromatic-amino-acid transaminase: AL522_05750.
* Coniferyl alcohol <=> Guaiacyl lignin (R02596, EC 1.11.1.21). Catalysed by catalase-peroxidase: katG.
* 4-Coumaryl alcohol <=> p-Hydroxyphenyl lignin (R04007, EC 1.11.1.21). Catalysed by catalase-peroxidase: katG.
* all-trans-Neurosporene <=> beta-Zeacarotene (R04801, EC 5.5.1.19). Catalysed by lycopene beta-cyclase: crtY.
* Dimethylallyl diphosphate <=> tRNA containing 6-isopentenyladenosine. Dimethylallyl diphosphate + tRNA adenine <=> Diphosphate + tRNA containing 6-isopentenyladenosine (R01122, EC 2.5.1.75). Catalysed by tRNA dimethylallyltransferase: AL522_21135.
* Dimethylallyl diphosphate <=> 1-Hydroxy-2-methyl-2-butenyl 4-diphosphate. Dimethylallyl diphosphate + 2 Oxidized ferredoxin + H2O <=> 1-Hydroxy-2-methyl-2-butenyl 4-diphosphate + 2 Reduced ferredoxin + 2 H+ (R08210, EC 1.17.7.4). Catalysed by 4-hydroxy-3-methylbut-2-en-1-yl diphosphate reductase: AL522_07380.
* Menaquinone <=> Menaquinol. Menaquinone + H+ + NADH <=> Menaquinol + NAD+ (R02964, EC 1.6.5.2). Catalysed by NAD(P)H dehydrogenase (quinone): AL522_02370; NAD(P)H dehydrogenase (quinone): AL522_11265; NAD(P)H dehydrogenase (quinone): AL522_20110.
* Isochorismate <=> (2S,3S)-2,3-Dihydro-2,3-dihydroxybenzoate. Isochorismate + H2O <=> (2S,3S)-2,3-Dihydro-2,3-dihydroxybenzoate + Pyruvate (R03037, EC 3.3.2.1). Catalysed by bifunctional isochorismate lyase / aryl carrier protein: AL522_06405.
* (2S,3S)-2,3-Dihydro-2,3-dihydroxybenzoate <=> 2,3-Dihydroxybenzoate. (2S,3S)-2,3-Dihydro-2,3-dihydroxybenzoate + NAD+ <=> 2,3-Dihydroxybenzoate + NADH + H+ (R01505, EC 1.3.1.28). Catalysed by 2,3-dihydro-2,3-dihydroxybenzoate dehydrogenase: AL522_06400.
* 2,3-Dihydroxybenzoate <=> Enterochelin. 6 ATP + 3 2,3-Dihydroxybenzoate + 3 L-Serine <=> Enterochelin + 6 AMP + 6 Diphosphate (R07644, EC 6.3.2.14). Catalysed by bifunctional isochorismate lyase / aryl carrier protein: AL522_06405; enterobactin synthetase component D / holo-[acyl-carrier protein] synthase: AL522_17380; 2,3-dihydroxybenzoate---[aryl-carrier protein] ligase: entE (AL522_06410); L-serine---[L-seryl-carrier protein] ligase: entF (AL522_06445).
* Phylloquinol <=> Phylloquinone. Phylloquinone + NADH + H+ <=> Phylloquinol + NAD+ (R03816, EC 1.6.5.2). Catalysed by NAD(P)H dehydrogenase (quinone): AL522_02370; NAD(P)H dehydrogenase (quinone): AL522_11265; NAD(P)H dehydrogenase (quinone): AL522_20110.
* (S)-2-Acetolactate <=> (R)-Acetoin. (S)-2-Acetolactate <=> (R)-Acetoin + CO2 (R02948, EC 4.1.1.5). Catalysed by acetolactate decarboxylase: budA (AL522_03235).
* Diacetyl <=> (S)-Acetoin. Diacetyl + NADH + H+ <=> (S)-Acetoin + NAD+ (R09078, EC 1.1.1.304). Catalysed by meso-butanediol dehydrogenase / (S,S)-butanediol dehydrogenase / diacetyl reductase: AL522_03245, AL522_12780; meso-butanediol dehydrogenase / (S,S)-butanediol dehydrogenase / diacetyl reductase: AL522_13240.
* L-Valine <=> 3-Methyl-2-oxobutanoic acid. L-Valine + Pyruvate <=> 3-Methyl-2-oxobutanoic acid + L-Alanine (R01215, EC 2.6.1.66). Catalysed by valine--pyruvate aminotransferase: AL522_04615; alanine-synthesizing transaminase: AL522_17570.
* 2-Oxoglutarate <=> Succinyl-CoA. 2-Oxoglutarate + CoA + NAD+ <=> Succinyl-CoA + CO2 + NADH + H+ (R08549, EC 1.2.1.105). Catalysed by 2-oxoglutarate dehydrogenase E1 component: AL522_10060; dihydrolipoyl dehydrogenase: lpdA; 2-oxoglutarate dehydrogenase E2 component (dihydrolipoamide succinyltransferase): AL522_10065.
* L-Glutamate <=> 2-Oxoglutarate. 2 L-Glutamate + NADP+ <=> L-Glutamine + 2-Oxoglutarate + NADPH + H+ (R00114, EC 1.4.1.13). Catalysed by glutamate synthase (NADPH) large chain: AL522_06265.
* L-Glutamate <=> L-Glutamyl 5-phosphate. ATP + L-Glutamate <=> ADP + L-Glutamyl 5-phosphate (R00239, EC 2.7.2.11). Catalysed by glutamate 5-kinase: AL522_08365.
* L-Glutamate <=> N-Acetyl-L-glutamate. Acetyl-CoA + L-Glutamate <=> CoA + N-Acetyl-L-glutamate (R00259, EC 2.3.1.1). Catalysed by amino-acid N-acetyltransferase: AL522_19615.
* N-Acetyl-L-glutamate <=> N-Acetyl-L-glutamate 5-phosphate. ATP + N-Acetyl-L-glutamate <=> ADP + N-Acetyl-L-glutamate 5-phosphate (R02649, EC 2.7.2.8). Catalysed by acetylglutamate kinase: argB (AL522_03815).
* L-Glutamate + L-Aspartate 4-semialdehyde <=> 2-Oxoglutarate + L-2,4-Diaminobutanoate (R06977, EC 2.6.1.76). Catalysed by diaminobutyrate-2-oxoglutarate transaminase: AL522_02230.
* Links L-2,4-Diaminobutanoate and 1,3-Diaminopropane. L-2,4-Diaminobutanoate <=> 1,3-Diaminopropane + CO2 (R07650, EC 4.1.1.86). Catalysed by L-2,4-diaminobutyrate decarboxylase: AL522_01830, AL522_02235.
* Uroporphyrinogen I <=> Coproporphyrinogen I. Uroporphyrinogen I <=> Coproporphyrinogen I + 4 CO2 (R04972, EC 4.1.1.37). Catalysed by uroporphyrinogen decarboxylase: AL522_05500.
* Heme <=> Heme O. Heme + H2O + trans,trans-Farnesyl diphosphate <=> Heme O + Diphosphate (R07411, EC 2.5.1.141). Catalysed by heme o synthase: AL522_09170.
* 3-Phospho-D-glycerate <=> 3-Phospho-D-glyceroyl phosphate. ATP + 3-Phospho-D-glycerate <=> ADP + 3-Phospho-D-glyceroyl phosphate (R01512, EC 2.7.2.3). Catalysed by phosphoglycerate kinase: AL522_19880.
* 3-Phospho-D-glycerate <=> 3-Phosphonooxypyruvate. 3-Phospho-D-glycerate + NAD+ <=> 3-Phosphonooxypyruvate + NADH + H+ (R01513, EC 1.1.1.95). Catalysed by D-3-phosphoglycerate dehydrogenase / 2-oxoglutarate reductase: AL522_00740, AL522_01615, AL522_18840, AL522_19845.
* L-Serine <=> Pyruvate. L-Serine <=> Pyruvate + Ammonia (R00220, EC 4.3.1.17, 4.3.1.19). Catalysed by L-serine dehydratase: AL522_15150; threonine dehydratase: ilvA (AL522_03690); L-serine/L-threonine ammonia-lyase: AL522_13710.
* L-Serine <=> O-Phospho-L-serine. O-Phospho-L-serine + H2O <=> L-Serine + Orthophosphate (R00582, EC 3.1.3.3). Catalysed by phosphoserine phosphatase: serB (AL522_07180).
* O-Phospho-L-serine <=> 3-Phosphonooxypyruvate. O-Phospho-L-serine + 2-Oxoglutarate <=> 3-Phosphonooxypyruvate + L-Glutamate (R04173, EC 2.6.1.52). Catalysed by phosphoserine aminotransferase: AL522_10955.
* L-Cystathionine <=> L-Homocysteine. L-Cystathionine + H2O <=> L-Homocysteine + Ammonia + Pyruvate (R01286, EC 4.4.1.13). Catalysed by cysteine-S-conjugate beta-lyase: AL522_20320; cysteine-S-conjugate beta-lyase: AL522_13535, AL522_15525.
* L-Homocysteine <=> L-Methionine. 5-Methyltetrahydrofolate + L-Homocysteine <=> Tetrahydrofolate + L-Methionine (R00946, EC 2.1.1.13). Catalysed by 5-methyltetrahydrofolate--homocysteine methyltransferase: AL522_05585.
* 2-(2'-Methylthio)ethylmalic acid <=> 3-(2'-Methylthio)ethylmalic acid (R08620, EC 4.2.1.170). Catalysed by 3-isopropylmalate/(R)-2-methylmalate dehydratase large subunit: leuC.
* 2-Oxo-5-methylthiopentanoic acid <=> Homomethionine. 2-Oxo-5-methylthiopentanoic acid + L-Amino acid <=> Homomethionine + 2-Oxo acid (R08622, EC 2.6.1.-). Catalysed by branched-chain amino acid aminotransferase: AL522_03700.
* L-Homocysteine <=> L-Methionine. 5-Methyltetrahydropteroyltri-L-glutamate + L-Homocysteine <=> Tetrahydropteroyltri-L-glutamate + L-Methionine (R04405, EC 2.1.1.14). Catalysed by 5-methyltetrahydropteroyltriglutamate--homocysteine methyltransferase: AL522_02635, AL522_05255.
* L-Homocysteine <=> L-Methionine. S-Methyl-L-methionine + L-Homocysteine <=> 2 L-Methionine (R11063, EC 2.1.1.10). Catalysed by homocysteine S-methyltransferase: AL522_18965.
* D-Glycerate <=> 2-Phospho-D-glycerate. D-Glycerate + ATP <=> 2-Phospho-D-glycerate + ADP (R08572, EC 2.7.1.165). Catalysed by glycerate 2-kinase: AL522_19425.
* 2-Phospho-D-glycerate <=> Phosphoenolpyruvate. 2-Phospho-D-glycerate <=> Phosphoenolpyruvate + H2O (R00658, EC 4.2.1.11). Catalysed by enolase 1/2/3: AL522_00070, AL522_19395.
* 2-Phospho-D-glycerate <=> 3-Phospho-D-glycerate (R01518, EC 5.4.2.11). Catalysed by 2,3-bisphosphoglycerate-dependent phosphoglycerate mutase: gpmA (AL522_00075), AL522_10200; 2,3-bisphosphoglycerate-dependent phosphoglycerate mutase: AL522_07270.
* Ammonia <=> L-Glutamine. L-Glutamine + H2O <=> L-Glutamate + Ammonia (R00256, EC 3.5.1.2, 6.3.5.5). Catalysed by glutaminase: AL522_02470; carbamoyl-phosphate synthase large subunit: carB; carbamoyl-phosphate synthase small subunit: AL522_07390.
* L-Proline <=> (S)-1-Pyrroline-5-carboxylate. L-Proline + NAD+ <=> (S)-1-Pyrroline-5-carboxylate + NADH + H+ (R01248, EC 1.5.1.2). Catalysed by pyrroline-5-carboxylate reductase: AL522_08540.
* L-Proline <=> (S)-1-Pyrroline-5-carboxylate. L-Proline + NADP+ <=> (S)-1-Pyrroline-5-carboxylate + NADPH + H+ (R01251, EC 1.5.1.2). Catalysed by pyrroline-5-carboxylate reductase: AL522_08540.
* L-Proline <=> (S)-1-Pyrroline-5-carboxylate. L-Proline + Quinone <=> (S)-1-Pyrroline-5-carboxylate + Hydroquinone (R01253, EC 1.5.5.2). Catalysed by RHH-type transcriptional regulator, proline utilization regulon repressor / proline dehydrogenase / delta 1-pyrroline-5-carboxylate dehydrogenase: putA (AL522_15695).
* ATP + Glycerol <=> ADP + sn-Glycerol 3-phosphate (R00847, EC 2.7.1.30). Catalysed by glycerol kinase: glpK (AL522_03900).
* Links D-Glyceraldehyde and D-Glycerate. D-Glyceraldehyde + NAD+ + H2O <=> D-Glycerate + NADH + H+ (R01752, EC 1.2.1.3). Catalysed by aldehyde dehydrogenase (NAD+): AL522_16370.
* Phosphatidate <=> CDP-diacylglycerol. CDP-diacylglycerol + H2O <=> CMP + Phosphatidate (R01797, EC 3.6.1.26). Catalysed by CDP-diacylglycerol pyrophosphatase: AL522_03935, AL522_06995.
* CDP-diacylglycerol <=> Phosphatidylserine. CDP-diacylglycerol + L-Serine <=> CMP + Phosphatidylserine (R01800, EC 2.7.8.8). Catalysed by CDP-diacylglycerol---serine O-phosphatidyltransferase: AL522_19060.
* Phosphatidylserine <=> Phosphatidylethanolamine. Phosphatidylserine <=> Phosphatidylethanolamine + CO2 (R02055, EC 4.1.1.65). Catalysed by phosphatidylserine decarboxylase: psd (AL522_21190).
* Phosphatidate <=> CDP-diacylglycerol. CTP + Phosphatidate <=> Diphosphate + CDP-diacylglycerol (R01799, EC 2.7.7.41). Catalysed by phosphatidate cytidylyltransferase: AL522_07990.
* Phosphatidate <=> 1-Acyl-sn-glycerol 3-phosphate. Phosphatidate + CoA <=> 1-Acyl-sn-glycerol 3-phosphate + Acyl-CoA (R02241, EC 2.3.1.51). Catalysed by 1-acyl-sn-glycerol-3-phosphate acyltransferase: AL522_20345.
* 1,2-Diacyl-sn-glycerol <=> Phosphatidate. ATP + 1,2-Diacyl-sn-glycerol <=> ADP + Phosphatidate (R02240, EC 2.7.1.107). Catalysed by diacylglycerol kinase (ATP): AL522_05690.
* Phosphatidylcholine <=> (9Z,12Z,15Z)-Octadecatrienoic acid. Phosphatidylcholine + H2O <=> 1-Acyl-sn-glycero-3-phosphocholine + (9Z,12Z,15Z)-Octadecatrienoic acid (R07859, EC 3.1.1.4). Catalysed by phospholipase A1/A2: AL522_05200.
* Phosphatidylcholine <=> (9Z,12Z,15Z)-Octadecatrienoic acid. Phosphatidylcholine + H2O <=> 2-Acyl-sn-glycero-3-phosphocholine + (9Z,12Z,15Z)-Octadecatrienoic acid (R07860, EC 3.1.1.32). Catalysed by phospholipase A1/A2: AL522_05200.
* ADP <=> ATP. ATP + NDP <=> ADP + Nucleoside triphosphate (R00331, EC 2.7.4.6). Catalysed by nucleoside-diphosphate kinase: AL522_18455.
